AGORA2 Staphylococcus aureus HI168: Tryptophan metabolism
Organism: Staphylococcus aureus HI168
9 reactions and 14 genes.

1. Acetyl Coenzyme A C-Acetyltransferase (ACACT1r), EC 2.3.1.9
   2 Acetyl-CoA <=> Acetoacetyl-CoA + CoA  (cytosol)
   Genes: (SW7_RS08085 or SW7_RS09765 or SW7_RS08720) or (SW7_RS09765 or SW7_RS08720)

2. anthranilate synthase (ANS), EC 4.1.3.27
   chorismate + L-glutamine => anthranilate + L-glutamate + H+ + Pyruvate  (cytosol)
   Genes: 1157001.3.1837_1.peg or 1157001.3.1838_2.peg

3. anthranilate phosphoribosyltransferase (ANPRT), EC 2.4.2.18
   anthranilate + 5-Phospho-alpha-D-ribose 1-diphosphate => Diphosphate + N-(5-Phospho-D-ribosyl)anthranilate  (cytosol)
   Genes: 1157001.3.1839_5.peg

4. phosphoribosylanthranilate isomerase (PRAI), EC 5.3.1.24
   N-(5-Phospho-D-ribosyl)anthranilate <=> 1-(2-Carboxyphenylamino)-1-deoxy-D-ribulose 5-phosphate  (cytosol)
   Genes: 1157001.3.1841_6.peg

5. indole-3-glycerol-phosphate synthase (IGPS), EC 4.1.1.48
   1-(2-Carboxyphenylamino)-1-deoxy-D-ribulose 5-phosphate + H+ => C-(3-Indolyl)-glycerol 3-phosphate + CO2 + H2O  (cytosol)
   Genes: 1157001.3.1840_9.peg

6. tryptophan synthase (indoleglycerol phosphate) (TRPS1), EC 4.2.1.20
   C-(3-Indolyl)-glycerol 3-phosphate + L-serine => Glyceraldehyde 3-phosphate + H2O + L-tryptophan  (cytosol)
   Genes: 1157001.3.1842_11.peg or 1157001.3.1843_10.peg

7. (1S,2R)-1-C-(indol-3-yl)glycerol 3-phosphate (TRPS3r), EC 4.2.1.20
   C-(3-Indolyl)-glycerol 3-phosphate <=> Glyceraldehyde 3-phosphate + Indole  (cytosol)
   Genes: SW7_RS13375 and SW7_RS13380

8. tryptophan synthase (indole) (TRPS2), EC 4.2.1.122, 4.2.1.20
   Indole + L-serine => H2O + L-tryptophan  (cytosol)
   Genes: SW7_RS13375 and SW7_RS13380

9. anthranilate synthase 2 (ANS2), EC 4.1.3.27
   chorismate + Ammonium => anthranilate + H2O + H+ + Pyruvate  (cytosol)
   Genes: SW7_RS13350 and SW7_RS13355

Genes: SW7_RS08085, SW7_RS09765, SW7_RS08720, 1157001.3.1839_5.peg, 1157001.3.1837_1.peg, 1157001.3.1838_2.peg, SW7_RS13350, SW7_RS13355, 1157001.3.1840_9.peg, 1157001.3.1841_6.peg, 1157001.3.1842_11.peg, 1157001.3.1843_10.peg, SW7_RS13375, SW7_RS13380